Nucleotide sugar metabolism in Salmonella enterica subsp enterica serovar Hadar str RI 05P066
Subsystem of AGORA2 Salmonella enterica subsp enterica serovar Hadar str RI 05P066, a genome-scale metabolic model of Salmonella enterica subsp enterica serovar Hadar str RI 05P066, version 2.01. It holds 6 reactions and 15 genes.

1. GTP:alpha-D-glucose-1-phosphate guanylyltransferase
   D-Glucose 1-phosphate + GTP + H+ => GDP-glucose + Diphosphate  (cytosol)
   Genes: SEH_RS23805 or WP_000011576.1

2. CDP-3,6-dideoxy-D-glucose 2-epimerase
   CDP-3,6-dideoxy-D-glucose <=> CDP-3,6-dideoxy-D-mannose  (cytosol)
   Genes: WP_000866685.1 or SEH_RS22500

3. ADP:glucose-1-phosphate adenylyltransferase
   ADP + D-Glucose 1-phosphate + H+ <=> ADP alpha-D-glucoside(2-) + phosphate  (cytosol)
   Genes: WP_001092263.1

4. Glucose-1-Phosphate Thymidylyltransferase, EC 2.7.7.24
   dTTP + D-Glucose 1-phosphate + H+ => dTDP-glucose(2-) + Diphosphate  (cytosol)
   Genes: WP_000676080.1 or SEH_RS22485 or WP_000857530.1 or SEH_RS08115

5. DTDPglucose 4, 6-Dehydratase, EC 4.2.1.46
   dTDP-glucose(2-) => dTDP-4-dehydro-6-deoxy-alpha-D-glucose(2-) + H2O  (cytosol)
   Genes: WP_000822143.1 or WP_000697841.1 or SEH_RS08105 or SEH_RS22490

6. ATP:D-ribose-5-phosphate 1-phosphotransferase
   ATP + alpha-D-Ribose 5-phosphate <=> ADP + H+ + D-Ribose 1,5-bisphosphate  (cytosol)
   Genes: WP_000068095.1 or SEH_RS09745